Cardiolipin Biosynthesis CL(18:2(9Z,12Z)/20:5(5Z,8Z,11Z,14Z,17Z)/22:6(4Z,7Z,10Z,13Z,16Z,19Z)/22:6(4Z,7Z,10Z,13Z,16Z,19Z)) (SMP0218494)

Organism: Homo sapiens
Category: Metabolite Pathway / Metabolic

Description:
Cardiolipin (CL) is an important component of the inner mitochondrial membrane where it constitutes about 20% of the total lipid composition. It is essential for the optimal function of numerous enzymes that are involved in mitochondrial energy metabolism (Wikipedia). Cardiolipin biosynthesis occurs mainly in the mitochondria, but there also exists an alternative synthesis route for CDP-diacylglycerol that takes place in the endoplasmic reticulum. This second route may supplement this pathway. All membrane-localized enzymes are coloured dark green in the image. First, dihydroxyacetone phosphate (or glycerone phosphate) from glycolysis is used by the cytosolic enzyme glycerol-3-phosphate dehydrogenase [NAD(+)] to synthesize sn-glycerol 3-phosphate. Second, the mitochondrial outer membrane enzyme glycerol-3-phosphate acyltransferase esterifies an acyl-group to the sn-1 position of sn-glycerol 3-phosphate to form 1-acyl-sn-glycerol 3-phosphate (lysophosphatidic acid or LPA). Third, the enzyme 1-acyl-sn-glycerol-3-phosphate acyltransferase converts LPA into phosphatidic acid (PA or 1,2-diacyl-sn-glycerol 3-phosphate) by esterifying an acyl-group to the sn-2 position of the glycerol backbone. PA is then transferred to the inner mitochondrial membrane to continue cardiolipin synthesis. Fourth, magnesium-dependent phosphatidate cytidylyltransferase catalyzes the conversion of PA into CDP-diacylglycerol. Fifth, CDP-diacylglycerol--glycerol-3-phosphate 3-phosphatidyltransferase synthesizes phosphatidylglycerophosphate (PGP). Sixth, phosphatidylglycerophosphatase and protein-tyrosine phosphatase dephosphorylates PGP to form phosphatidylglycerol (PG). Last, cardiolipin synthase catalyzes the synthesis of cardiolipin by transferring a phosphatidyl group from a second CDP-diacylglycerol to PG. It requires a divalent metal cation cofactor.

References:
PMID 16678169, PMID 21173190, PMID 22409430, PMID 18238778, PMID 16460752, PMID 24549054, PMID 7772607, PMID 14702039, PMID 17974005